One subsystem of Lactobacillus reuteri DSM 20016 (Tjmoutinho/Lactobacillus), a genome-scale metabolic model of Limosilactobacillus reuteri subsp. reuteri JCM 1112 = DSM 20016: 4 reactions and 5 genes.
The model file names no subsystems; reactions are grouped by the subsystem or pathway that their identifiers have in BiGG, VMH, KEGG or MetaCyc, so a group may be only a fragment of its pathway.

1. L-cysteinylglycine dipeptidase, EC 3.4.11.1, 3.4.11.2, 3.4.11.23
   H2O + Cys-Gly <-> Glycine + L-Cysteine  (cytosol)
   Genes: 557436_._4_._peg_._1399 or 557436_._4_._peg_._1199

2. L-Glutamate:L-cysteine gamma-ligase (ADP-forming), EC 6.3.2.2
   ATP + L-Glutamate + L-Cysteine -> ADP + Phosphate + H+ + gamma-Glutamylcysteine  (cytosol)
   Genes: 557436_._4_._peg_._1409 or 557436_._4_._peg_._65

3. glutathione gamma-glutamylaminopeptidase, EC 2.3.2.2, 3.4.19.13
   L-Glutamate + Cys-Gly -> H2O + GSH  (cytosol)

4. Thiosulfate:thiol sulfurtransferase, EC 2.8.1.3
   2 GSH + H2S2O3 <-> H+ + Sulfite + Oxidized glutathione + H2S  (cytosol)
   Genes: 557436_._4_._peg_._618

Subsystem: Glutathione metabolism